The Consensus Genome-Scale Metabolic Model of Yeast (ankueken/concordant_complexes): Tyrosine metabolism
Organism: Saccharomyces cerevisiae S288C
43 reactions and 22 genes.

1. mitochondrial alcohol dehydrogenase (r_0165)
   acetaldehyde + H+ + NADH => ethanol + NAD  (mitochondrion)
   Genes: ADH4 or ADH3

2. aldehyde dehydrogenase (2-methylbutanol, NAD) (r_0166)
   2-methylbutanal + H+ + NADH => 2-methylbutanol + NAD  (cytoplasm)
   Genes: ADH5 or SFA1 or ADH1

3. aldehyde dehydrogenase (2-methylbutanol, NAD) (r_0167)
   2-methylbutanal + H+ + NADH => 2-methylbutanol + NAD  (mitochondrion)
   Genes: ADH4 or ADH3

4. aldehyde dehydrogenase (2-phenylethanol, NAD) (r_0169)
   H+ + NADH + phenylacetaldehyde => 2-phenylethanol + NAD  (cytoplasm)
   Genes: ADH5 or SFA1 or ADH1

5. aldehyde dehydrogenase (2-phenylethanol, NAD) (r_0170)
   H+ + NADH + phenylacetaldehyde => 2-phenylethanol + NAD  (mitochondrion)
   Genes: ADH4 or ADH3

6. aldehyde dehydrogenase (3-aminopropanal, NAD) (r_0172)
   3-aminopropanal + H2O + NAD => beta-alanine + 2 H+ + NADH  (cytoplasm)
   Genes: HFD1 or ALD3 or ALD2

7. aldehyde dehydrogenase (isoamyl alcohol, NAD) (r_0179)
   3-methylbutanal + H+ + NADH => isoamylol + NAD  (cytoplasm)
   Genes: ADH5 or SFA1 or ADH1
   Note: NOTES: MetaNetX ID curated (PR #220)

8. aldehyde dehydrogenase (isoamyl alcohol, NAD) (r_0180)
   3-methylbutanal + H+ + NADH => isoamylol + NAD  (mitochondrion)
   Genes: ADH4 or ADH3
   Note: NOTES: MetaNetX ID curated (PR #220)

9. aldehyde dehydrogenase (isobutyl alcohol, NAD) (r_0182)
   H+ + isobutyraldehyde + NADH => isobutanol + NAD  (cytoplasm)
   Genes: ADH5 or SFA1 or ADH1

10. aldehyde dehydrogenase (isobutyl alcohol, NAD) (r_0183)
   H+ + isobutyraldehyde + NADH => isobutanol + NAD  (mitochondrion)
   Genes: ADH4 or ADH3

11. aldehyde dehydrogenase (phenylacetaldehyde, NAD) (r_0185)
   H2O + NAD + phenylacetaldehyde => 2 H+ + NADH + phenylacetic acid  (cytoplasm)
   Genes: ALD3 or ALD2

12. aldehyde dehydrogenase (tryptophol, NAD) (r_0186)
   H+ + indol-3-ylacetaldehyde + NADH => NAD + tryptophol  (cytoplasm)
   Genes: ADH5 or SFA1 or ADH1

13. aldehyde dehydrogenase (tryptophol, NAD) (r_0187)
   H+ + indol-3-ylacetaldehyde + NADH => NAD + tryptophol  (mitochondrion)
   Genes: ADH4 or ADH3

14. formaldehyde dehydrogenase (r_0443)
   formaldehyde + glutathione + NAD => H+ + NADH + S-formylglutathione  (cytoplasm)
   Genes: SFA1

15. aldehyde dehydrogenase (1-propanol, NAD) (r_4652)
   H+ + NADH + propanal => NAD + propanol  (cytoplasm)
   Genes: ADH5 or SFA1 or ADH1
   Note: NOTES: added for FA ester pathways (PR #190)

16. aldehyde dehydrogenase (1-propanol, NAD) (r_4653)
   H+ + NADH + propanal => NAD + propanol  (mitochondrion)
   Genes: ADH4 or ADH3
   Note: NOTES: added for FA ester pathways (PR #190)

17. aldehyde dehydrogenase (1-propanol, NADP) (r_4654)
   H+ + NADPH + propanal => NADP(+) + propanol  (cytoplasm)
   Genes: ADH7 or YPR1 or ADH6
   Note: NOTES: added for FA ester pathways (PR #190)

18. succinate-semialdehyde dehydrogenase (NADP) (r_1023)
   H2O + NADP(+) + succinic semialdehyde => 2 H+ + NADPH + succinate  (cytoplasm)
   Genes: UGA2

19. aldehyde dehydrogenase (methionol, NAD) (r_4661)
   H+ + NADH + methional => NAD + methionol  (cytoplasm)
   Genes: ADH5 or SFA1 or ADH1
   Note: NOTES: added for FA ester pathways (PR #190)

20. aldehyde dehydrogenase (methionol, NAD) (r_4662)
   H+ + NADH + methional => NAD + methionol  (mitochondrion)
   Genes: ADH4 or ADH3
   Note: NOTES: added for FA ester pathways (PR #190)

21. aldehyde dehydrogenase (methionol, NADP) (r_4663)
   H+ + NADPH + methional => NADP(+) + methionol  (cytoplasm)
   Genes: ADH7 or YPR1 or ADH6
   Note: NOTES: added for FA ester pathways (PR #190)

22. aldehyde dehydrogenase (tyrosol, NAD) (r_4670)
   H+ + NADH + (4-hydroxyphenyl)acetaldehyde => NAD + tyrosol  (cytoplasm)
   Genes: ADH5 or SFA1 or ADH1
   Note: NOTES: added for FA ester pathways (PR #190)

23. aldehyde dehydrogenase (tyrosol, NAD) (r_4671)
   H+ + NADH + (4-hydroxyphenyl)acetaldehyde => NAD + tyrosol  (mitochondrion)
   Genes: ADH4 or ADH3
   Note: NOTES: added for FA ester pathways (PR #190)

24. aldehyde dehydrogenase (tyrosol, NADP) (r_4672)
   H+ + NADPH + (4-hydroxyphenyl)acetaldehyde => NADP(+) + tyrosol  (cytoplasm)
   Genes: ADH7 or YPR1 or ADH6
   Note: NOTES: added for FA ester pathways (PR #190)

25. aldehyde dehydrogenase (r_4678)
   H2O + NAD + propanal <=> H+ + NADH + propionate  (cytoplasm)
   Genes: ALD2 or ALD3 or ALD4
   Note: NOTES: added for FA ester pathways (PR #190)

26. 2-aminoadipate transaminase (r_0018)
   2-oxoadipic acid + L-glutamate <=> 2-oxoglutarate + L-2-aminoadipate  (cytoplasm)
   Genes: YER152C or ARO8 or BNA3

27. aspartate transaminase (r_0216)
   2-oxoglutarate + L-aspartate <=> L-glutamate + oxaloacetate  (cytoplasm)
   Genes: AAT2

28. histidinol-phosphate transaminase (r_0538)
   3-(imidazol-4-yl)-2-oxopropyl dihydrogen phosphate + L-glutamate => 2-oxoglutarate + L-histidinol phosphate  (cytoplasm)
   Genes: HIS5

29. L-erythro-4-hydroxyglutamate:2-oxoglutarate aminotransferase (r_0681)
   2-oxoglutarate + erythro-4-hydroxy-L-glutamic acid => 4-hydroxy-2-oxoglutarate + L-glutamate  (cytoplasm)
   Genes: AAT2

30. phenylalanine transaminase (r_0851)
   2-oxoglutarate + L-phenylalanine <=> keto-phenylpyruvate + L-glutamate  (cytoplasm)
   Genes: ARO8
   Note: NOTES: MetaNetX ID curated (PR #220)

31. phenylalanine transaminase (r_2117)
   L-phenylalanine + pyruvate <=> keto-phenylpyruvate + L-alanine  (cytoplasm)
   Genes: ARO9
   Note: NOTES: MetaNetX ID curated (PR #220) | KEGG ID curated (PR #220)

32. tryptophan transaminase (r_2118)
   keto-phenylpyruvate + L-tryptophan => indole-3-pyruvate + L-phenylalanine  (cytoplasm)
   Genes: ARO9

33. tyrosine transaminase (r_2119)
   3-(4-hydroxyphenyl)pyruvate + L-alanine <=> L-tyrosine + pyruvate  (cytoplasm)
   Genes: ARO9

34. tyrosine transaminase (r_1063)
   3-(4-hydroxyphenyl)pyruvate + L-glutamate <=> 2-oxoglutarate + L-tyrosine  (cytoplasm)
   Genes: ARO8

35. tryptophan transaminase (r_1056)
   2-oxoglutarate + L-tryptophan => indole-3-pyruvate + L-glutamate  (cytoplasm)
   Genes: ARO8

36. alcohol dehydrogenase (ethanol to acetaldehyde) (r_0163)
   ethanol + NAD => acetaldehyde + H+ + NADH  (cytoplasm)
   Genes: ADH2

37. alcohol dehydrogenase, (acetaldehyde to ethanol) (r_2115)
   acetaldehyde + H+ + NADH => ethanol + NAD  (cytoplasm)
   Genes: ADH5 or ADH1

38. acetaldehyde dehydrogenase (r_2116)
   acetaldehyde + H2O + NAD => acetate + 2 H+ + NADH  (cytoplasm)
   Genes: HFD1 or ALD2 or ALD5 or ALD4
   Note: NOTES: MetaNetX ID curated (PR #220) | KEGG ID curated (PR #220) | model.S(601,851) curated (PR #222)

39. aspartate transaminase (r_0217)
   L-glutamate + oxaloacetate => 2-oxoglutarate + L-aspartate  (mitochondrion)
   Genes: AAT1

40. L-erythro-4-hydroxyglutamate:2-oxoglutarate aminotransferase (r_0682)
   2-oxoglutarate + erythro-4-hydroxy-L-glutamic acid => 4-hydroxy-2-oxoglutarate + L-glutamate  (mitochondrion)
   Genes: AAT1

41. aspartate transaminase (r_0218)
   2-oxoglutarate + L-aspartate <=> L-glutamate + oxaloacetate  (peroxisome)
   Genes: AAT2

42. tyrosine transaminase (r_1065)
   3-(4-hydroxyphenyl)pyruvate + L-glutamate => 2-oxoglutarate + L-tyrosine  (peroxisome)
   Genes: AAT2

43. L-erythro-4-hydroxyglutamate:2-oxoglutarate aminotransferase (r_0683)
   2-oxoglutarate + erythro-4-hydroxy-L-glutamic acid => 4-hydroxy-2-oxoglutarate + L-glutamate  (peroxisome)
   Genes: AAT2